One subsystem of SRR9205982.asm1 (Gibbons-Lab/2021_microbiome_course_data), a genome-scale metabolic model of an organism or community that the file does not name: 5 reactions and 7 genes.
The model file names no subsystems; reactions are grouped by the subsystem or pathway that their identifiers have in BiGG, VMH, KEGG or MetaCyc, so a group may be only a fragment of its pathway.

reaction | equation | compartment | EC | gene rule | PMID
Hydroxyacylglutathione hydrolase | H2O + (R)-S-Lactoylglutathione -> Reduced glutathione + H+ + D-Lactate | cytosol | 3.1.2.6 | k141_68_239 | -
Methylglyoxal synthase | Dihydroxyacetone phosphate -> Methylglyoxal + Phosphate | cytosol | 4.2.3.3 | k141_101_214 (can also be spontaneous) | -
Aldose reductase (methylglyoxal) | H+ + Methylglyoxal + NADPH -> Acetol cytosol + NADP+ | cytosol | 1.1.1.- | k141_101_114 or k141_51_152 or k141_68_117 or k141_68_238 | -
D-Lactaldehyde:NAD+ 1-oxidoreductase | H+ + Methylglyoxal + NADH -> D-Lactaldehyde + NAD+ | cytosol | 1.1.1.78, 1.1.1.79 | k141_101_114 or k141_51_152 | -
Lacaldehyde reductase (R-propane-1,2-diol forming) | H+ + D-Lactaldehyde + NADH <-> (R)-Propane-1,2-diol + NAD+ | cytosol | 1.1.1.77 | k141_101_114 or k141_51_152 or k141_51_36 | -

Subsystem: Methylglyoxal Metabolism